Cardiolipin Biosynthesis CL(10:0/14:0/14:0/i-24:0) (SMP0177450, PW179142)

Organism: Homo sapiens
Category: Metabolic

Description
Cardiolipin (CL) is an important component of the inner mitochondrial membrane where it constitutes about 20% of the total lipid composition. It is essential for the optimal function of numerous enzymes that are involved in mitochondrial energy metabolism (Wikipedia). Cardiolipin biosynthesis occurs mainly in the mitochondria, but there also exists an alternative synthesis route for CDP-diacylglycerol that takes place in the endoplasmic reticulum. This second route may supplement this pathway. All membrane-localized enzymes are coloured dark green in the image. First, dihydroxyacetone phosphate (or glycerone phosphate) from glycolysis is used by the cytosolic enzyme glycerol-3-phosphate dehydrogenase [NAD(+)] to synthesize sn-glycerol 3-phosphate. Second, the mitochondrial outer membrane enzyme glycerol-3-phosphate acyltransferase esterifies an acyl-group to the sn-1 position of sn-glycerol 3-phosphate to form 1-acyl-sn-glycerol 3-phosphate (lysophosphatidic acid or LPA). Third, the enzyme 1-acyl-sn-glycerol-3-phosphate acyltransferase converts LPA into phosphatidic acid (PA or 1,2-diacyl-sn-glycerol 3-phosphate) by esterifying an acyl-group to the sn-2 position of the glycerol backbone. PA is then transferred to the inner mitochondrial membrane to continue cardiolipin synthesis. Fourth, magnesium-dependent phosphatidate cytidylyltransferase catalyzes the conversion of PA into CDP-diacylglycerol. Fifth, CDP-diacylglycerol--glycerol-3-phosphate 3-phosphatidyltransferase synthesizes phosphatidylglycerophosphate (PGP). Sixth, phosphatidylglycerophosphatase and protein-tyrosine phosphatase dephosphorylates PGP to form phosphatidylglycerol (PG). Last, cardiolipin synthase catalyzes the synthesis of cardiolipin by transferring a phosphatidyl group from a second CDP-diacylglycerol to PG. It requires a divalent metal cation cofactor.

Reactions among these elements
1. Dihydroxyacetone phosphate + NADH => Glycerol 3-phosphate + NAD; catalyst: Glycerol-3-phosphate dehydrogenase [NAD(+)], cytoplasmic (GPD1)
2. Decanoyl-CoA + Glycerol 3-phosphate => Coenzyme A + LysoPA(10:0/0:0); catalyst: Glycerol-3-phosphate acyltransferase (GPAM), glycerol-3-phosphate acyltransferase
3. LysoPA(10:0/0:0) + Tetradecanoyl-CoA  => Coenzyme A + PA(10:0/14:0); catalyst: 1-Acyl-sn-glycerol-3-phosphate acyltransferase epsilon

Proteins
Glycerol-3-phosphate dehydrogenase [NAD(+)], cytoplasmic (GPD1, P21695); 1-Acyl-sn-glycerol-3-phosphate acyltransferase epsilon (AGPAT5, Q9NUQ2); Phosphatidate cytidylyltransferase 2 (CDS2, O95674); CDP-diacylglycerol--glycerol-3-phosphate 3-phosphatidyltransferase, mitochondrial (PGS1, Q32NB8); Phosphatidylglycerophosphatase and protein-tyrosine phosphatase 1 (PTPMT1, Q8WUK0); Cardiolipin synthase (CRLS1, Q9UJA2); Glycerol-3-phosphate acyltransferase

Genes in the diagram
GPAM

Metabolites
CDP-DG(10:0/14:0); Coenzyme A; Cytidine monophosphate; Cytidine triphosphate; Decanoyl-CoA; Dihydroxyacetone phosphate; Glycerol 3-phosphate; Hydrogen Ion; LysoPA(10:0/0:0); NAD; NADH; PA(10:0/14:0); PG(16:0/16:0); PGP(10:0/14:0); Phosphate; Pyrophosphate; Tetradecanoyl-CoA ; Water

References
PMID 16678169, PMID 21173190, PMID 22409430, PMID 18238778, PMID 16460752, PMID 24549054, PMID 7772607, PMID 14702039, PMID 17974005